SRR9206127.asm1 (Gibbons-Lab/2021_microbiome_course_data): Nitrogen metabolism
Organism: an organism or community that the file does not name
5 reactions and 4 genes.
The model file names no subsystems; reactions are grouped by the subsystem or pathway that their identifiers have in BiGG, VMH, KEGG or MetaCyc, so a group may be only a fragment of its pathway.

reaction | equation | compartment | EC | gene rule | PMID
ALLTN: Allantoinase | Allantoin + H2O -> Allantoate + H+ | cytosol | 3.5.2.5 | k141_1_12 | -
GDH1: Glutamate dehydrogenase (NAD) | L-Glutamate + H2O + NAD+ <-> 2-Oxoglutarate + 2 H+ + NADH + Ammonia | cytosol | 1.4.1.2, 1.4.1.3, 1.4.1.4 | k141_21_37 | -
GLYCL_2: Glycine cleavage system, cytosol | CO2 + 5,10-Methylenetetrahydrofolate + NADH + Ammonium -> Glycine + NAD+ + 5,6,7,8-Tetrahydrofolate | cytosol | 1.4.4.2, 1.8.1.4, 2.1.2.10 | k141_1_175 | -
NHFRBO: NADH:flavorubredoxin oxidoreductase | H+ + NADH + 2 Nitric oxide -> H2O + Nitrous oxide + NAD+ | cytosol | 1.7.1.14 | k141_67_52 | -
UGLYCH: Ureidoglycolate hydrolase | H2O + 2 H+ + (-)-Ureidoglycolate -> CO2 + Glyoxylate + 2 Ammonium | cytosol | 3.5.1.116, 3.5.3.19 | - | -